One subsystem of B_producta (DriesClose/Validation-PaRMMoSaHN), a genome-scale metabolic model of an organism or community that the file does not name: 12 reactions and 4 genes.

1. acetyl-CoA:2-oxoglutarate C-acetyltransferase (thioester-hydrolysing, carboxymethyl forming), EC 2.3.3.14, 4.1.3.21
   H+ + CoA + Homocitrate <=> H2O + 2-Oxoglutarate + Acetyl-CoA  (cytosol)
   MetaNetX MNXR106445

2. L-2-Aminoadipate:2-oxoglutarate aminotransferase, EC 2.6.1.39
   2-Oxoglutarate + L-2-Aminoadipate <=> L-Glutamate + 2-Oxoadipate  (cytosol)
   Genes: OCPOBL_06620 or OCPOBL_06625
   KEGG R01939; MetaNetX MNXR95160

3. Isocitrate:NAD+ oxidoreductase (decarboxylating), EC 1.1.1.87, 1.1.1.286
   NAD + Isocitrate => CO2 + NADH + 2-Oxoglutarate  (cytosol)
   Genes: OCPOBL_03985
   KEGG R00709; MetaNetX MNXR100782

4. (1R,2S)-1-hydroxybutane-1,2,4-tricarboxylate:NAD+ oxidoreductase (decarboxylating), EC 1.1.1.87, 1.1.1.286
   NAD + Homoisocitrate => CO2 + NADH + 2-Oxoadipate  (cytosol)
   Genes: OCPOBL_03985
   KEGG R01934; MetaNetX MNXR107239

5. 2-Hydroxybutane-1,2,4-tricarboxylate hydro-lyase, EC 4.2.1.114
   Homocitrate <=> H2O + cis-Homoaconitate  (cytosol)
   MetaNetX MNXR108174

6. Homoisocitrate hydro-lyase, EC 4.2.1.36
   Homoisocitrate <=> H2O + cis-Homoaconitate  (cytosol)
   Genes: OCPOBL_09740
   KEGG R04371; MetaNetX MNXR100552

7. (R)-(homo)2citrate dehydratase, EC 4.2.1.114
   (R)-(homo)2citrate <=> H2O + cis-(homo)2aconitate  (cytosol)
   KEGG R10392; MetaNetX MNXR104018

8. cis-(homo)2aconitate hydrolase, EC 4.2.1.114
   H2O + cis-(homo)2aconitate <=> (-)threo-iso(homo)2citrate  (cytosol)
   KEGG R10393; MetaNetX MNXR96661

9. (R)-(homo)3citrate dehydratase, EC 4.2.1.114
   (R)-(homo)3citrate <=> H2O + cis-(homo)3aconitate  (cytosol)
   KEGG R10395; MetaNetX MNXR104019

10. cis-(homo)3aconitate hydrolase, EC 4.2.1.114
   H2O + cis-(homo)3aconitate <=> (-)threo-iso(homo)3citrate  (cytosol)
   MetaNetX MNXR96662

11. Isocitrate:NAD+ oxidoreductase (decarboxylating), EC 1.1.1.87, 1.1.1.286
   NAD + D-threo-Isocitric acid => CO2 + NADH + 2-Oxoglutarate  (cytosol)
   Genes: OCPOBL_03985

12. Isocitrate:NAD+ oxidoreductase (decarboxylating), EC 1.1.1.87, 1.1.1.286
   NAD + D-erythro-Isocitric acid => CO2 + NADH + 2-Oxoglutarate  (cytosol)
   Genes: OCPOBL_03985

Genes: OCPOBL_03985, OCPOBL_06620, OCPOBL_06625, OCPOBL_09740

Subsystem: L-lysine biosynthesis V